Cardiolipin Biosynthesis CL(14:1(9Z)/16:1(11Z)/16:1(11Z)/26:1(11Z)) (SMP0010252, PW011110)

Organism: Saccharomyces cerevisiae
Category: Metabolic

Description:
The biosynthesis of cardiolipin (CL) begins in the endoplasmic reticulum. Glycerone phosphate interacts with an NADPH resulting in the release of NADP and glycerol 3-phosphate. Glycerol 3-phosphate reacts with glycerol-3-phosphate O-acyltransferase resulting in the release of 1-acyl-sn-glycerol 3-phosphate (lysophosphatidic acid or LysoPA). The resulting compound reacts with an acyl-CoA via lysophosphatidate acyltransferase, resulting in the release of a phosphatidic acid (PA or 1,2-diacyl-sn-glycerol 3-phosphate). Phosphatidic acid is transported to the mitochondrial outer membrane. Once in, it gets transported into the mitochondrial inner membrane. The phosphatidic acid reacts with cytidine triphosphate through a phosphatidate cytidyltransferase resulting in the release of a CDP-diacylglycerol (CDP-DG). The resulting compound reacts with a glycerol 3-phosphate through a CDP-diacylglycerol-glycerol-3-phosphate 3-phosphatidyltransferase resulting in the release of cytidine monophosphate and phosphatidylglycerophosphate (PGP). PGP reacts with phosphatidylglycerophosphatase GEP4 resulting in the release of phosphatidylglycerol (PG). PG reacts with a CDP-DG through a cardiolipin synthase resulting in the release of CL and cytidine monophosphate. Cardiolipin remodelling begins with the removal of an acyl chain to form 1-monolysocardiolipin (1-MLCL) via the lipase Cld1p. This is followed by the enzyme Taz1p transferring an acyl chain from a phospholipid (e.g. phosphatidylcholine) to reform cardiolipin.

Reactions and transport:
1. Hydrogen Ion + Glycerone phosphate + NADPH => NADP + Glycerol 3-phosphate
2. (2E)-Hexadecenoyl-CoA + Glycerol 3-phosphate => Coenzyme A + 1-palmitoylglycerol 3-phosphate; enzyme: Glycerol-3-phosphate O-acyltransferase (GPT2, SCT1)
3. Palmityl-CoA + 1-palmitoylglycerol 3-phosphate => Coenzyme A + PA(14:1(9Z)/16:1(11Z)); enzyme: oleoyl-CoA: lysophosphatidate acyltransferase (LOA1, ALE1, TGL4, SLC1, TGL5)
4. Transport: PA(14:1(9Z)/16:1(11Z)) [Mitochondrial Outer Membrane] => PA(14:1(9Z)/16:1(11Z)) [Inner Membrane]; transporter: Ups1/Mdm35p heterodimer (UPS1, MDM35)
5. Transport: PA(14:1(9Z)/16:1(11Z)) [Endoplasmic Reticulum] => PA(14:1(9Z)/16:1(11Z)) [Mitochondrial Outer Membrane]; transporter: ERMES COMPLEX (MMM1, MDM12, MDM10, MDM34)
6. Cytidine triphosphate + Hydrogen Ion + PA(14:1(9Z)/16:1(11Z)) => Pyrophosphate + CDP-DG(14:1(9Z)/16:1(11Z)); enzyme: Phosphatidate cytidylyltransferase (CDS1, TAM41); EC 2.7.7.41
7. CDP-DG(14:1(9Z)/16:1(11Z)) + Glycerol 3-phosphate => Cytidine monophosphate + Hydrogen Ion + PGP(14:1(9Z)/16:1(11Z)); enzyme: CDP-diacylglycerol--glycerol-3-phosphate 3-phosphatidyltransferase (PGS1); EC 2.7.8.5
8. Water + PGP(14:1(9Z)/16:1(11Z)) => PG(14:1(9Z)/16:1(11Z)) + Phosphate; enzyme: Phosphatidylglycerophosphatase GEP4, mitochondrial (GEP4); EC 3.1.3.27
9. PG(14:1(9Z)/16:1(11Z)) + CDP-DG(16:1(11Z)/26:1(11Z)) => Cytidine monophosphate + CL(14:1(9Z)/16:1(11Z)/16:1(11Z)/26:1(11Z)) + Hydrogen Ion; enzyme: Cardiolipin synthase (CMP-forming) (CRD1); EC 2.7.8.41
10. CL(14:1(9Z)/16:1(11Z)/16:1(11Z)/26:1(11Z)) => CL(14:1(9Z)/16:1(11Z)/16:1(11Z)/26:1(11Z)) (the change is not specified)
11. CL(14:1(9Z)/16:1(11Z)/16:1(11Z)/26:1(11Z)) => 1-MLCL(0:0/16:0/16:0/16:0); enzyme: lipase Cldp1 (CENPK1137D_3078)
12. 1-MLCL(0:0/16:0/16:0/16:0) => 2-MLCL(16:0/16:0/16:0/0:0)
13. 2-MLCL(16:0/16:0/16:0/0:0) => 2-MLCL(16:0/16:0/16:0/0:0) (the change is not specified)
14. 2-MLCL(16:0/16:0/16:0/0:0) => CL(14:1(9Z)/16:1(11Z)/16:1(11Z)/26:1(11Z)); enzyme: transacylase Taz1p (CENPK1137D_1833)

Proteins:
Glycerol-3-phosphate O-acyltransferase 2 (GPT2, P36148); Glycerol-3-phosphate O-acyltransferase 1 (SCT1, P32784); acyl-CoA:lyso-phospholipid acyltransferase (ALE1, Q08548); Probable 1-acyl-sn-glycerol-3-phosphate acyltransferase (SLC1, P33333); Lipase 4 (TGL4, P36165); Lysophosphatidic acid:oleoyl-CoA acyltransferase 1 (LOA1, Q06508); Lipase 5 (TGL5, Q12043); CDP-diacylglycerol--glycerol-3-phosphate 3-phosphatidyltransferase (PGS1, P25578); Phosphatidate cytidylyltransferase, mitochondrial (TAM41, P53230); Phosphatidylglycerophosphatase GEP4, mitochondrial (GEP4, P38812); Protein UPS1, mitochondrial (UPS1, Q05776); Mitochondrial distribution and morphology protein 34 (MDM34, P53083); Phosphatidate cytidylyltransferase (CDS1, P38221); Mitochondrial distribution and morphology protein 35 (MDM35, O60200); Maintenance of mitochondrial morphology protein 1 (MMM1, P41800); Mitochondrial distribution and morphology protein 10 (MDM10, P18409); Mitochondrial distribution and morphology protein 12 (MDM12, Q92328); Cardiolipin synthase (CMP-forming) (CRD1, Q07560); lipase Cldp1 (CENPK1137D_3078, N1P9W4); transacylase Taz1p (CENPK1137D_1833, N1NWI7)

Metabolites:
(2E)-Hexadecenoyl-CoA; 1-MLCL(0:0/16:0/16:0/16:0); 1-palmitoylglycerol 3-phosphate; 2-MLCL(16:0/16:0/16:0/0:0); CDP-DG(14:1(9Z)/16:1(11Z)); CDP-DG(16:1(11Z)/26:1(11Z)); CL(14:1(9Z)/16:1(11Z)/16:1(11Z)/26:1(11Z)); Coenzyme A; Cytidine monophosphate; Cytidine triphosphate; Glycerol 3-phosphate; Glycerone phosphate; Hydrogen Ion; NADP; NADPH; PA(14:1(9Z)/16:1(11Z)); PG(14:1(9Z)/16:1(11Z)); PGP(14:1(9Z)/16:1(11Z)); Palmityl-CoA; Phosphate; Pyrophosphate; Water